Folate biosynthesis in an organism or community that the file does not name
Subsystem of GCF_964063415.1_Latilactobacillus_sakei_J33_protein_gapfilled_noO2_appliedMedium (Shinzen31/models_gapfilled), a genome-scale metabolic model of an organism or community that the file does not name. It holds 8 reactions and 6 genes.
The model file names no subsystems; reactions are grouped by the subsystem or pathway that their identifiers have in BiGG, VMH, KEGG or MetaCyc, so a group may be only a fragment of its pathway.

1. 2-amino-4-hydroxy-6-hydroxymethyl-7,8-dihydropteridine:4-aminobenzoate 2-amino-4-hydroxydihydropteridine-6-methenyltransferase (rxn02200_c0), EC 2.5.1.15
   ABEE + 6-hydroxymethyl dihydropterin <-> Dihydropteroate + H2O  (cytosol)
   Genes: WP_016265238.1

2. 7,8-dihydropteroate:L-glutamate ligase (ADP-forming) (rxn01603_c0), EC 6.3.2.12, 6.3.2.17
   ATP + L-Glutamate + Dihydropteroate -> ADP + Phosphate + H+ + Dihydrofolate  (cytosol)
   Genes: (WP_101377861.1 or WP_016265239.1) and (WP_101377861.1 or WP_016265239.1)

3. Tetrahydrofolyl-[Glu](n):L-glutamate gamma-ligase (ADP-forming) (rxn15454_c0), EC 6.3.2.17
   ATP + L-Glutamate <-> ADP + Phosphate + THF-L-glutamate  (cytosol)

4. tetrahydropteroyl-poly-gamma-glutamate gamma-glutamylhydrolase (rxn06628_c0), EC 3.4.19.9
   THF-L-glutamate <-> Tetrahydrofolate + Poly-L-glutamate  (cytosol)

5. Tetrahydrofolate:L-glutamate gamma-ligase (ADP-forming) (rxn00689_c0), EC 6.3.2.17
   ATP + L-Glutamate + Tetrahydrofolate -> ADP + Phosphate + H+ + THF-L-glutamate  (cytosol)
   Genes: WP_101377861.1 or WP_016265239.1

6. 2,5-Diaminopyrimidine nucleoside triphosphate mutase (rxn03421_c0), EC 3.5.4.16
   2,5-Diaminopyrimidine nucleoside triphosphate <-> 2,5-Diamino-6-(5'-triphosphoryl-3',4'-trihydroxy-2'-oxopentyl)- amino-4-oxopyrimidine  (cytosol)
   Genes: WP_367294577.1 or WP_353891393.1

7. 2-Amino-4-hydroxy-6-(erythro-1,2,3-trihydroxypropyl) dihydropteridine triphosphate hydrolase (rxn03174_c0), EC 3.5.4.16
   2,5-Diamino-6-(5'-triphosphoryl-3',4'-trihydroxy-2'-oxopentyl)- amino-4-oxopyrimidine -> 7,8-Dihydroneopterin 3'-triphosphate + H2O  (cytosol)
   Genes: WP_076647608.1

8. 2-amino-4-hydroxy-6-hydroxymethyl-7,8-dihydropteridine-diphosphate:4-aminobenzoate 2-amino-4-hydroxydihydropteridine-6-methenyltransferase (rxn02201_c0), EC 2.5.1.15
   2-Amino-4-hydroxy-6-hydroxymethyl-7-8-dihydropteridinediphosphate + ABEE -> PPi + H+ + Dihydropteroate  (cytosol)
   Genes: WP_016265238.1